ecModel_batch (SysBioChalmers/EnzymeConstrained_humanModels): Alanine, aspartate and glutamate metabolism
Organism: Homo sapiens
53 reactions and 27 genes.

reaction | equation | compartment | EC | gene rule | PMID
(No1) | 1-pyrroline-5-carboxylate [mitochondria] + 2 H2O [mitochondria] + NAD+ [mitochondria] + 2.3148e-05 prot_P30038 [extracellular] => glutamate [mitochondria] + H+ [mitochondria] + NADH [mitochondria] | several | - | ALDH4A1 | -
(reversible) (arm) | glutamate + H2O + NAD+ => pmet_HMR_3802_REV | mitochondria | - | GLUD1 or GLUD2 | -
(reversible) (No1) | 3.3467e-06 prot_P00367 [extracellular] + pmet_HMR_3802_REV [mitochondria] => AKG [mitochondria] + 2 H+ [mitochondria] + NADH [mitochondria] + NH3 [mitochondria] | several | - | GLUD1 | -
(arm) | AKG + 2 H+ + NADH + NH3 => pmet_HMR_3802 | mitochondria | - | GLUD1 or GLUD2 | -
(No1) | pmet_HMR_3802 [mitochondria] + 2.1368e-06 prot_P00367 [extracellular] => glutamate [mitochondria] + H2O [mitochondria] + NAD+ [mitochondria] | several | - | GLUD1 | -
(reversible) (arm) | glutamate + H2O + NADP+ => pmet_HMR_3804_REV | mitochondria | - | GLUD1 or GLUD2 | -
(reversible) (No1) | 6.9514e-07 prot_P00367 [extracellular] + pmet_HMR_3804_REV [mitochondria] => AKG [mitochondria] + 2 H+ [mitochondria] + NADPH [mitochondria] + NH3 [mitochondria] | several | - | GLUD1 | -
(arm) | AKG + 2 H+ + NADPH + NH3 => pmet_HMR_3804 | mitochondria | - | GLUD1 or GLUD2 | -
(No1) | 7.1685e-07 prot_P00367 [extracellular] + pmet_HMR_3804 [mitochondria] => glutamate [mitochondria] + H2O [mitochondria] + NADP+ [mitochondria] | several | - | GLUD1 | -
(reversible) (No1) | glutamate [mitochondria] + OAA [mitochondria] + 6.3131e-07 prot_P00505 [extracellular] => AKG [mitochondria] + aspartate [mitochondria] | several | - | GOT2 | -
(No1) | AKG [mitochondria] + aspartate [mitochondria] + 6.3131e-07 prot_P00505 [extracellular] => glutamate [mitochondria] + OAA [mitochondria] | several | - | GOT2 | -
(reversible) (No1) | glutamate [mitochondria] + pyruvate [mitochondria] + 3.215e-05 prot_Q8TD30 [extracellular] => AKG [mitochondria] + alanine [mitochondria] | several | - | GPT2 | -
(No1) | 3-sulfinoalanine [mitochondria] + AKG [mitochondria] + H+ [mitochondria] + 6.3131e-07 prot_P00505 [extracellular] => 3-sulfinylpyruvic acid [mitochondria] + glutamate [mitochondria] | several | - | GOT2 | -
(reversible) (No1) | glutamate [mitochondria] + succinate semialdehyde [mitochondria] + 9.5238e-06 prot_P80404 [extracellular] => 4-aminobutyrate [mitochondria] + AKG [mitochondria] | several | - | ABAT | -
(No1) | 4-aminobutyrate [mitochondria] + AKG [mitochondria] + 9.5238e-06 prot_P80404 [extracellular] => glutamate [mitochondria] + succinate semialdehyde [mitochondria] | several | - | ABAT | -
(No1) | H2O [mitochondria] + NADP+ [mitochondria] + succinate semialdehyde [mitochondria] + 1.1804e-07 prot_P00338 [extracellular] => 2 H+ [mitochondria] + NADPH [mitochondria] + succinate [mitochondria] | several | - | LDHA | -
(No1) | H2O [mitochondria] + NAD+ [mitochondria] + succinate semialdehyde [mitochondria] + 4.0258e-06 prot_P51649 [extracellular] => 2 H+ [mitochondria] + NADH [mitochondria] + succinate [mitochondria] | several | - | ALDH5A1 | -
(No1) | AKG [mitochondria] + alanine [mitochondria] + 2.4719e-06 prot_Q8TD30 [extracellular] => glutamate [mitochondria] + pyruvate [mitochondria] | several | - | GPT2 | -
(arm) | glutamine + pyruvate => pmet_HMR_4197 | mitochondria | - | AADAT or KYAT3 | -
(No1) | pmet_HMR_4197 [mitochondria] + 9.5785e-06 prot_Q8N5Z0 [extracellular] => 2-oxoglutaramate [mitochondria] + alanine [mitochondria] | several | - | AADAT | -
(No1) | 2-oxoglutaramate [mitochondria] + H2O [mitochondria] + 1.5873e-05 prot_Q9NQR4 [extracellular] => AKG [mitochondria] + H+ [mitochondria] + NH3 [mitochondria] | several | - | NIT2 | -
(No1) | AKG [mitochondria] + tyrosine [mitochondria] + 6.3131e-07 prot_P00505 [extracellular] => 4-hydroxyphenylpyruvate [mitochondria] + glutamate [mitochondria] | several | - | GOT2 | -
(No2) | pmet_HMR_4197 [mitochondria] + 9.5785e-06 prot_Q6YP21 [extracellular] => 2-oxoglutaramate [mitochondria] + alanine [mitochondria] | several | - | KYAT3 | -
(No1) | acetyl-CoA [mitochondria] + aspartate [mitochondria] + 0.039124 prot_Q8N9F0 [extracellular] => CoA [mitochondria] + H+ [mitochondria] + N-acetyl-L-aspartate [mitochondria] | several | - | ASPNAT | -
(No2) | 7.1685e-07 prot_P49448 [extracellular] + pmet_HMR_3804 [mitochondria] => glutamate [mitochondria] + H2O [mitochondria] + NADP+ [mitochondria] | several | - | GLUD2 | -
(reversible) (No2) | 6.9514e-07 prot_P49448 [extracellular] + pmet_HMR_3804_REV [mitochondria] => AKG [mitochondria] + 2 H+ [mitochondria] + NADPH [mitochondria] + NH3 [mitochondria] | several | - | GLUD2 | -
(No2) | pmet_HMR_3802 [mitochondria] + 2.1368e-06 prot_P49448 [extracellular] => glutamate [mitochondria] + H2O [mitochondria] + NAD+ [mitochondria] | several | - | GLUD2 | -
(reversible) (No2) | 3.3467e-06 prot_P49448 [extracellular] + pmet_HMR_3802_REV [mitochondria] => AKG [mitochondria] + 2 H+ [mitochondria] + NADH [mitochondria] + NH3 [mitochondria] | several | - | GLUD2 | -
(No1) | asparagine [mitochondria] + H2O [mitochondria] + 8.7078e-05 prot_Q7L266 [extracellular] => aspartate [mitochondria] + H+ [mitochondria] + NH3 [mitochondria] | several | - | ASRGL1 | -
(No1) | GSSG [mitochondria] + H+ [mitochondria] + NADPH [mitochondria] + 1.3228e-06 prot_P00390 [extracellular] => 2 GSH [mitochondria] + NADP+ [mitochondria] | several | - | GSR | -
(No1) | 2 ATP [mitochondria] + CO2 [mitochondria] + H2O [mitochondria] + NH3 [mitochondria] + 4.8478e-05 prot_P31327 [extracellular] => 2 ADP [mitochondria] + carbamoyl-phosphate [mitochondria] + 2 H+ [mitochondria] + Pi [mitochondria] | several | - | CPS1 | -
(No1) | 2 ATP [mitochondria] + HCO3- [mitochondria] + NH3 [mitochondria] + 4.8478e-05 prot_P31327 [extracellular] => 2 ADP [mitochondria] + carbamoyl-phosphate [mitochondria] + H+ [mitochondria] + Pi [mitochondria] | several | - | CPS1 | -
(No1) | glutamine [mitochondria] + H2O [mitochondria] + 1.2626e-05 prot_O94925 [extracellular] => glutamate [mitochondria] + H+ [mitochondria] + NH3 [mitochondria] | several | - | GLS | -
(No1) | GSSG [cytosol] + H+ [cytosol] + NADPH [cytosol] + 1.3228e-06 prot_P00390 [extracellular] => 2 GSH [cytosol] + NADP+ [cytosol] | several | - | GSR | -
HMR_7642 | D-alanine => alanine | cytosol | - | PLPBP | -
(reversible) | alanine => D-alanine | cytosol | - | PLPBP | -
(No1) | aspartate [cytosol] + ATP [cytosol] + citrulline [cytosol] + 2.145e-05 prot_P00966 [extracellular] => AMP [cytosol] + argininosuccinate [cytosol] + H+ [cytosol] + PPi [cytosol] | several | - | ASS1 | -
(reversible) (arm) | argininosuccinate => pmet_HMR_3813_REV | cytosol | - | ASL or CRCP | -
(reversible) (No1) | 8.4688e-05 prot_P04424 [extracellular] + pmet_HMR_3813_REV [cytosol] => arginine [cytosol] + fumarate [cytosol] | several | - | ASL | -
(arm) | arginine + fumarate => pmet_HMR_3813 | cytosol | - | ASL or CRCP | -
(No1) | pmet_HMR_3813 [cytosol] + 8.0515e-06 prot_P04424 [extracellular] => argininosuccinate [cytosol] | several | - | ASL | -
(No2) | pmet_HMR_3813 [cytosol] + 8.0515e-06 prot_O75575 [extracellular] => argininosuccinate [cytosol] | several | - | CRCP | -
(reversible) (No2) | 8.4688e-05 prot_O75575 [extracellular] + pmet_HMR_3813_REV [cytosol] => arginine [cytosol] + fumarate [cytosol] | several | - | CRCP | -
(No1) | AKG [cytosol] + aspartate [cytosol] + 8.6266e-07 prot_P17174 [extracellular] => glutamate [cytosol] + OAA [cytosol] | several | - | GOT1 | -
(No1) | ATP [cytosol] + glutamate [cytosol] + NH3 [cytosol] + 5.2709e-06 prot_P15104 [extracellular] => ADP [cytosol] + glutamine [cytosol] + Pi [cytosol] | several | - | GLUL | -
(No1) | glutamine [cytosol] + H2O [cytosol] + 1.2626e-05 prot_Q9UI32 [extracellular] => glutamate [cytosol] + H+ [cytosol] + NH3 [cytosol] | several | - | GLS2 | -
(No1) | glutamate [cytosol] + H+ [cytosol] + 3.6075e-05 prot_Q99259 [extracellular] => 4-aminobutyrate [cytosol] + CO2 [cytosol] | several | - | GAD1 | -
(reversible) (No1) | glutamate [cytosol] + OAA [cytosol] + 8.6266e-07 prot_P17174 [extracellular] => AKG [cytosol] + aspartate [cytosol] | several | - | GOT1 | -
(No1) | aspartate [cytosol] + 1.3603e-06 prot_P07954 [extracellular] => fumarate [cytosol] + H+ [cytosol] + NH3 [cytosol] | several | - | FH | -
(No1) | aspartate [cytosol] + ATP [cytosol] + glutamine [cytosol] + H2O [cytosol] + 0.0001634 prot_P08243 [extracellular] => AMP [cytosol] + asparagine [cytosol] + glutamate [cytosol] + H+ [cytosol] + PPi [cytosol] | several | - | ASNS | -
(No1) | asparagine [cytosol] + H2O [cytosol] + 8.7078e-05 prot_Q7L266 [extracellular] => aspartate [cytosol] + H+ [cytosol] + NH3 [cytosol] | several | - | ASRGL1 | -
(No1) | glutamine [cytosol] + pyruvate [cytosol] + 9.5785e-06 prot_Q16773 [extracellular] => 2-oxoglutaramate [cytosol] + alanine [cytosol] | several | - | KYAT1 | -
(No1) | 2-oxoglutaramate [cytosol] + H2O [cytosol] + 1.5873e-05 prot_Q9NQR4 [extracellular] => AKG [cytosol] + H+ [cytosol] + NH3 [cytosol] | several | - | NIT2 | -

Genes: PLPBP, GLUD1, GLUD2, ASS1, ASL, CRCP, ALDH4A1, GOT2, GOT1, FH, ASRGL1, GSR, CPS1, GLUL, GLS, GLS2, ASNS, GPT2, NIT2, KYAT1, AADAT, KYAT3, LDHA, GAD1, ABAT, ASPNAT, ALDH5A1